AGORA2 Clostridium sp M62 1: Exchange/demand reaction
Organism: Clostridium sp M62 1
128 reactions and 121 genes.

1. Demand for ATP, Cytosolic
   ATP + H2O -> ADP + H+ + phosphate  (cytosol)

2. DNA replication
   -> DNA replication  (cytosol)
   Genes: (411486.3.peg.1219 and 411486.3.peg.1325 and 411486.3.peg.1326 and 411486.3.peg.1329 and 411486.3.peg.1330) or (411486.3.peg.1382 and 411486.3.peg.1599 and 411486.3.peg.1600) or (411486.3.peg.1460 and 411486.3.peg.2370) or (411486.3.peg.148 and 411486.3.peg.2742 and 411486.3.peg.2743) or 411486.3.peg.1494 or 411486.3.peg.1579 or (411486.3.peg.1615 and 411486.3.peg.2001 and 411486.3.peg.2091 and 411486.3.peg.2202 and 411486.3.peg.2207) or 411486.3.peg.1857 or (411486.3.peg.2015 and 411486.3.peg.2725 and 411486.3.peg.2888 and 411486.3.peg.3560) or 411486.3.peg.2212 or (411486.3.peg.223 and 411486.3.peg.225 and 411486.3.peg.3282) or 411486.3.peg.2362 or (411486.3.peg.260 and 411486.3.peg.341) or 411486.3.peg.3300 or 411486.3.peg.788 or 411486.3.peg.887

3. Protein biosynthesis
   -> Protein biosynthesis  (cytosol)
   Genes: (411486.3.peg.1054 and 411486.3.peg.1055 and 411486.3.peg.1071 and 411486.3.peg.1077 and 411486.3.peg.1116 and 411486.3.peg.1169 and 411486.3.peg.1212 and 411486.3.peg.1335 and 411486.3.peg.135 and 411486.3.peg.146 and 411486.3.peg.1609 and 411486.3.peg.1679 and 411486.3.peg.192 and 411486.3.peg.1928 and 411486.3.peg.1930 and 411486.3.peg.1976 and 411486.3.peg.1980 and 411486.3.peg.2211 and 411486.3.peg.2213 and 411486.3.peg.2244 and 411486.3.peg.2245 and 411486.3.peg.2260 and 411486.3.peg.2263 and 411486.3.peg.2264 and 411486.3.peg.2265 and 411486.3.peg.2266 and 411486.3.peg.2274 and 411486.3.peg.2275 and 411486.3.peg.2276 and 411486.3.peg.2277 and 411486.3.peg.2278 and 411486.3.peg.2279 and 411486.3.peg.2281 and 411486.3.peg.2282 and 411486.3.peg.2283 and 411486.3.peg.2284 and 411486.3.peg.2285 and 411486.3.peg.2286 and 411486.3.peg.2287 and 411486.3.peg.2288 and 411486.3.peg.2289 and 411486.3.peg.2290 and 411486.3.peg.2291 and 411486.3.peg.2292 and 411486.3.peg.2293 and 411486.3.peg.2294 and 411486.3.peg.2295 and 411486.3.peg.2573 and 411486.3.peg.2855 and 411486.3.peg.2915 and 411486.3.peg.2964 and 411486.3.peg.2989 and 411486.3.peg.2990 and 411486.3.peg.3092 and 411486.3.peg.3114 and 411486.3.peg.3283 and 411486.3.peg.348 and 411486.3.peg.3489 and 411486.3.peg.349 and 411486.3.peg.3520 and 411486.3.peg.353 and 411486.3.peg.3561 and 411486.3.peg.3570 and 411486.3.peg.360 and 411486.3.peg.361 and 411486.3.peg.582 and 411486.3.peg.583 and 411486.3.peg.584 and 411486.3.peg.588 and 411486.3.peg.89 and 411486.3.peg.90) or (411486.3.peg.1054 and 411486.3.peg.1055 and 411486.3.peg.1071 and 411486.3.peg.1077 and 411486.3.peg.1116 and 411486.3.peg.1212 and 411486.3.peg.1335 and 411486.3.peg.135 and 411486.3.peg.146 and 411486.3.peg.1609 and 411486.3.peg.1679 and 411486.3.peg.192 and 411486.3.peg.1928 and 411486.3.peg.1930 and 411486.3.peg.1976 and 411486.3.peg.1980 and 411486.3.peg.2211 and 411486.3.peg.2213 and 411486.3.peg.2244 and 411486.3.peg.2245 and 411486.3.peg.2260 and 411486.3.peg.2263 and 411486.3.peg.2264 and 411486.3.peg.2265 and 411486.3.peg.2266 and 411486.3.peg.2274 and 411486.3.peg.2275 and 411486.3.peg.2276 and 411486.3.peg.2277 and 411486.3.peg.2278 and 411486.3.peg.2279 and 411486.3.peg.2281 and 411486.3.peg.2282 and 411486.3.peg.2283 and 411486.3.peg.2284 and 411486.3.peg.2285 and 411486.3.peg.2286 and 411486.3.peg.2287 and 411486.3.peg.2288 and 411486.3.peg.2289 and 411486.3.peg.2290 and 411486.3.peg.2291 and 411486.3.peg.2292 and 411486.3.peg.2293 and 411486.3.peg.2294 and 411486.3.peg.2295 and 411486.3.peg.2573 and 411486.3.peg.2855 and 411486.3.peg.2915 and 411486.3.peg.2964 and 411486.3.peg.2989 and 411486.3.peg.2990 and 411486.3.peg.3092 and 411486.3.peg.3114 and 411486.3.peg.3283 and 411486.3.peg.348 and 411486.3.peg.3489 and 411486.3.peg.349 and 411486.3.peg.3520 and 411486.3.peg.353 and 411486.3.peg.3561 and 411486.3.peg.3570 and 411486.3.peg.360 and 411486.3.peg.361 and 411486.3.peg.582 and 411486.3.peg.583 and 411486.3.peg.584 and 411486.3.peg.588 and 411486.3.peg.722 and 411486.3.peg.89 and 411486.3.peg.90) or (411486.3.peg.1054 and 411486.3.peg.1055 and 411486.3.peg.1071 and 411486.3.peg.1077 and 411486.3.peg.1116 and 411486.3.peg.1212 and 411486.3.peg.1335 and 411486.3.peg.135 and 411486.3.peg.146 and 411486.3.peg.1609 and 411486.3.peg.1679 and 411486.3.peg.192 and 411486.3.peg.1928 and 411486.3.peg.1930 and 411486.3.peg.1976 and 411486.3.peg.1980 and 411486.3.peg.2211 and 411486.3.peg.2213 and 411486.3.peg.2244 and 411486.3.peg.2245 and 411486.3.peg.2260 and 411486.3.peg.2263 and 411486.3.peg.2264 and 411486.3.peg.2265 and 411486.3.peg.2266 and 411486.3.peg.2274 and 411486.3.peg.2275 and 411486.3.peg.2276 and 411486.3.peg.2277 and 411486.3.peg.2278 and 411486.3.peg.2279 and 411486.3.peg.2281 and 411486.3.peg.2282 and 411486.3.peg.2283 and 411486.3.peg.2284 and 411486.3.peg.2285 and 411486.3.peg.2286 and 411486.3.peg.2287 and 411486.3.peg.2288 and 411486.3.peg.2289 and 411486.3.peg.2290 and 411486.3.peg.2291 and 411486.3.peg.2292 and 411486.3.peg.2293 and 411486.3.peg.2294 and 411486.3.peg.2295 and 411486.3.peg.2573 and 411486.3.peg.2855 and 411486.3.peg.2915 and 411486.3.peg.2964 and 411486.3.peg.2989 and 411486.3.peg.2990 and 411486.3.peg.3092 and 411486.3.peg.3114 and 411486.3.peg.3283 and 411486.3.peg.348 and 411486.3.peg.3489 and 411486.3.peg.349 and 411486.3.peg.3520 and 411486.3.peg.353 and 411486.3.peg.3561 and 411486.3.peg.3570 and 411486.3.peg.360 and 411486.3.peg.361 and 411486.3.peg.582 and 411486.3.peg.583 and 411486.3.peg.584 and 411486.3.peg.588 and 411486.3.peg.783 and 411486.3.peg.89 and 411486.3.peg.90)

4. RNA transcription
   -> RNA transcription  (cytosol)
   Genes: 411486.3.peg.1021 and 411486.3.peg.1336 and 411486.3.peg.1977 and 411486.3.peg.2002 and 411486.3.peg.2262 and 411486.3.peg.2356 and 411486.3.peg.2622 and 411486.3.peg.2799 and 411486.3.peg.3113 and 411486.3.peg.340 and 411486.3.peg.468 and 411486.3.peg.606 and 411486.3.peg.607

Boundary reactions, cytosol, leaves the system: S-Adenosyl-4-methylthio-2-oxobutanoate; Hydroquinone; Sodium; Biotin; 5-Deoxyadenosine; teichuronic acid (GlcA + GalNac, 45 repeating unit).

Boundary reactions, cytosol, both ways: 4,5-dihydroxy-2,3-pentanedione; Produced biomass; 5,6-Dimethylbenzimidazole; Sulfur.

Boundary reactions, extracellular space, both ways: 7-Aminoclonazepam; 7-Dehydrochenodeoxycholate; 3alpha,12alpha-Dihydroxy-7-oxo-5beta-cholanate; chenodeoxycholate; Acetate; Acetaldehyde; N-acetyl-D-glucosamine; L-alanyl-L-aspartate; L-alanyl-L-glutamine; L-alanyl-L-glutamate; L-alanylglycine; L-alanyl-L-histidine; L-alanyl-L-leucine; L-alanyl-L-threonine; 7-Amino Nitrozepam; Arbutin; L-arginine; Arsenobetaine; Biotin; Butyrate; benzoate; Benzamide; calcium(2+); Cadmium; L-cysteinylglycine; Chloramphenicol; Cholate; Chloride; Carbon dioxide; Co2+; chromate; Cu2+; Clonazepam; Gemcitabine; 2,2-Difluorodeoxyuridine; glycochenodeoxycholate; 2-deoxy-D-ribose; Ethanolamine; Ethanol; Fe2+; Fe3+; Folate; Formate; D-Galactose; glycocholate; D-glucose; L-glutamate; Glutarate; Glycine; Glycyl-L-asparagine; Glycyl-L-aspartate; glycine betaine; Glycerol; Glycerol 3-phosphate; Gly-Cys; Glycyl-L-glutamine; Glycyl-L-glutamate; Glycylleucine; Glycyl-L-methionine; Glycylphenylalanine; Glycylproline; Glycyl-L-tyrosine; proton; Water; Hg2+; L-histidine; Hypoxanthine; L-isoleucine; potassium; L-leucine; L-lysine; Maltose; D-Mannose; mannotriose (beta-1,4); D-Methionine; L-methionine; L-methionyl-L-alanine; L-Methionine Sulfoxide; magnesium; Mn2+; Sodium; Nitrosochloramphenicol; Ammonium; NMN; Nitrazepam, Benzalin, Neozepam; O2; Ornithine; Lead; L-phenylalanine; hydrogenphosphate; Pimelate; (R)-Pantothenate; Diphosphate; L-proline; Putrescine; Pyridoxal; D-ribose; Riboflavin; Salicin; sulfate; Spermidine; Succinate; Taurine; taurocholate; taurochenodeoxycholate; Thiamin; Trehalose; L-tryptophan; L-tyrosine; uracil; L-valine; Xanthine; aldehydo-D-xylose; Zinc.

Genes: 411486.3.peg.1219, 411486.3.peg.1325, 411486.3.peg.1326, 411486.3.peg.1329, 411486.3.peg.1330, 411486.3.peg.1382, 411486.3.peg.1599, 411486.3.peg.1600, 411486.3.peg.1460, 411486.3.peg.2370, 411486.3.peg.148, 411486.3.peg.2742, 411486.3.peg.2743, 411486.3.peg.1494, 411486.3.peg.1579, 411486.3.peg.1615, 411486.3.peg.2001, 411486.3.peg.2091, 411486.3.peg.2202, 411486.3.peg.2207, 411486.3.peg.1857, 411486.3.peg.2015, 411486.3.peg.2725, 411486.3.peg.2888, 411486.3.peg.3560, 411486.3.peg.2212, 411486.3.peg.223, 411486.3.peg.225, 411486.3.peg.3282, 411486.3.peg.2362, 411486.3.peg.260, 411486.3.peg.341, 411486.3.peg.3300, 411486.3.peg.788, 411486.3.peg.887, 411486.3.peg.1054, 411486.3.peg.1055, 411486.3.peg.1071, 411486.3.peg.1077, 411486.3.peg.1116, 411486.3.peg.1169, 411486.3.peg.1212, 411486.3.peg.1335, 411486.3.peg.135, 411486.3.peg.146, 411486.3.peg.1609, 411486.3.peg.1679, 411486.3.peg.192, 411486.3.peg.1928, 411486.3.peg.1930, 411486.3.peg.1976, 411486.3.peg.1980, 411486.3.peg.2211, 411486.3.peg.2213, 411486.3.peg.2244, 411486.3.peg.2245, 411486.3.peg.2260, 411486.3.peg.2263, 411486.3.peg.2264, 411486.3.peg.2265, 411486.3.peg.2266, 411486.3.peg.2274, 411486.3.peg.2275, 411486.3.peg.2276, 411486.3.peg.2277, 411486.3.peg.2278, 411486.3.peg.2279, 411486.3.peg.2281, 411486.3.peg.2282, 411486.3.peg.2283, 411486.3.peg.2284, 411486.3.peg.2285, 411486.3.peg.2286, 411486.3.peg.2287, 411486.3.peg.2288, 411486.3.peg.2289, 411486.3.peg.2290, 411486.3.peg.2291, 411486.3.peg.2292, 411486.3.peg.2293, 411486.3.peg.2294, 411486.3.peg.2295, 411486.3.peg.2573, 411486.3.peg.2855, 411486.3.peg.2915, 411486.3.peg.2964, 411486.3.peg.2989, 411486.3.peg.2990, 411486.3.peg.3092, 411486.3.peg.3114, 411486.3.peg.3283, 411486.3.peg.348, 411486.3.peg.3489, 411486.3.peg.349, 411486.3.peg.3520, 411486.3.peg.353, 411486.3.peg.3561, 411486.3.peg.3570, 411486.3.peg.360, 411486.3.peg.361, 411486.3.peg.582, 411486.3.peg.583, 411486.3.peg.584, 411486.3.peg.588, 411486.3.peg.89, 411486.3.peg.90, 411486.3.peg.722, 411486.3.peg.783, 411486.3.peg.1021, 411486.3.peg.1336, 411486.3.peg.1977, 411486.3.peg.2002, 411486.3.peg.2262, 411486.3.peg.2356, 411486.3.peg.2622, 411486.3.peg.2799, 411486.3.peg.3113, 411486.3.peg.340, 411486.3.peg.468, 411486.3.peg.606, 411486.3.peg.607